2014_09_11_model (marichards/methanococcus): Purine metabolism
Organism: an organism or community that the file does not name
31 reactions and 24 genes.
The model file names no subsystems; reactions are grouped by the subsystem or pathway that their identifiers have in BiGG, VMH, KEGG or MetaCyc, so a group may be only a fragment of its pathway.

- Reduced thioredoxin + ATP => Oxidized thioredoxin + H2O + dATP in the cytosol. Ribonucleotide reductase: ATP (EC 1.17.4.2), encoded by mmp0227.
- ATP + dADP <=> ADP + dATP in the cytosol. ATP:nucleoside-diphosphate phosphatransferase (EC 2.7.4.6), encoded by mmp0283.
- ATP + Inosine <=> ADP + IMP in the cytosol. ATP:inosine 5'-phosphotransferase (EC 2.7.1.73), encoded by mmp0418.
- H2O + IMP <=> FAICAR in the cytosol. IMP 1,2-hydrolase (decyclizing) (EC 2.1.2.3, 3.5.4.10), encoded by mmp1373 or mmp1310.
- H2O + NAD + IMP <=> H + NADH + XMP in the cytosol. IMP:NAD+ oxidoreductase (EC 1.1.1.205), encoded by mmp0133.
- H2O + ATP + L-Glutamine + XMP => H + PPi + L-Glutamate + AMP + GMP in the cytosol. Xanthosine-5'-phosphate:L-glutamine amido-ligase (AMP-forming) (EC 6.3.5.2), encoded by mmp0894 and mmp1445.
- ATP + Guanosine <=> ADP + GMP in the cytosol. ATP:inosine 5'-phosphotransferase (EC 2.7.1.73), encoded by mmp0418.
- L-Aspartate + GTP + IMP => 2 H + Phosphate + Adenylosuccinate + GDP in the cytosol. IMP:L-aspartate ligase (GDP-forming) (EC 6.3.4.4), encoded by mmp1432.
- Adenylosuccinate <=> Fumarate + AMP in the cytosol. N6-(1,2-Dicarboxyethyl)AMP AMP-lyase (EC 4.3.2.2), encoded by mmp0971.
- SAICAR <=> Fumarate + AICAR in the cytosol. 1-(5'-Phosphoribosyl)-5-amino-4-(N-succinocarboxamide)-imidazole (EC 4.3.2.2), encoded by mmp0971.
- AICAR + 10-Formyltetrahydrofolate => FAICAR + Tetrahydrofolate in the cytosol. 10-Formyltetrahydrofolate:5'-phosphoribosyl-5-amino-4- (EC 2.1.2.3), no gene assigned.
- H + N-Formyl-GAR + Tetrahydrofolate => GAR + 10-Formyltetrahydrofolate in the cytosol. 10-Formyltetrahydrofolate:5'-phosphoribosylglycinamide (EC 2.1.2.2), encoded by mmp0178 or mmp0179.
- 5'-Phosphoribosyl-4-carboxy-5-aminoimidazole + ATP + L-Aspartate => 2 H + Phosphate + ADP + SAICAR in the cytosol. 1-(5-Phosphoribosyl)-5-amino-4-carboxyimidazole:L-aspartate ligase (EC 6.3.2.6), encoded by mmp0540.
- H2O + ATP + L-Glutamine + N-Formyl-GAR => H + Phosphate + ADP + 5'-Phosphoribosylformylglycinamidine + L-Glutamate in the cytosol. 5'-Phosphoribosylformylglycinamide:L-glutamine amido-ligase (EC 6.3.5.3), encoded by mmp0178 and (mmp0179 or mmp0882) and mmp0179.
- ATP + 5'-Phosphoribosylformylglycinamidine <=> H + Phosphate + ADP + AIR in the cytosol. 2-(Formamido)-N1-(5-phosphoribosyl)acetamidine cyclo-ligase (EC 6.3.3.1), encoded by mmp1254 or mmp0882.
- H2O + ADPribose => ribose-5-phosphate + AMP in the cytosol. ADPribose ribophosphohydrolase (EC 3.6.1.-, 3.6.1.13, 3.6.1.21), encoded by mmp0339.
- ribose-5-phosphate + HYXN => H2O + IMP in the cytosol. 5'-Inosinate phosphoribohydrolase (EC 3.2.2.12), no gene assigned.
- ATP + IDP <=> ADP + ITP in the cytosol. ATP:nucleoside-diphosphate phosphatransferase (EC 2.7.4.6), encoded by mmp0283.
- Reduced thioredoxin + GTP => Oxidized thioredoxin + H2O + dGTP in the cytosol. Ribonucleotide reductase: GTP (EC 1.17.4.2), encoded by mmp0227.
- ATP + dGDP <=> ADP + dGTP in the cytosol. ATP:nucleoside-diphosphate phosphatransferase (EC 2.7.4.6), encoded by mmp0283.
- H2O + L-Glutamine + PRPP => PPi + L-Glutamate + 5-Phosphoribosylamine in the cytosol. 5-Phosphoribosylamine:pyrophosphate phosphoribosyltransferase (EC 2.4.2.14), encoded by mmp1146.
- ATP + Glycine + 5-Phosphoribosylamine => H + Phosphate + ADP + GAR in the cytosol. 5-Phospho-D-ribosylamine:glycine ligase (ADP-forming) (EC 6.3.4.13), encoded by mmp0392.
- H + 5'-Phosphoribosyl-4-carboxy-5-aminoimidazole => CO2 + AIR in the cytosol. 1-(5-Phospho-D-ribosyl)-5-amino-4-imidazolecarboxylate carboxy-lyase (EC 4.1.1.21), encoded by mmp0282.
- Adenine + PRPP => PPi + AMP in the cytosol. AMP:pyrophosphate phosphoribosyltransferase (EC 2.4.2.7, 2.4.2.8), encoded by mmp0660 or mmp0145.
- ATP => PPi + cAMP in the cytosol. ATP pyrophosphate-lyase (cyclizing) (EC 4.6.1.1), encoded by mmp1064 or mmp1120.
- ATP + GDP <=> ADP + GTP in the cytosol. ATP:nucleoside-diphosphate phosphatransferase (EC 2.7.4.6), encoded by mmp0283.
- H2O + ATP => H + Phosphate + ADP in the cytosol. ATP phosphohydrolase (protein-secreting) (EC 3.6.1.15, 3.6.1.3, 3.6.1.5), no gene assigned.
- H + 5-Hydroxy-2-oxo-4-ureido-2_5-dihydro-1H-imidazole-5-carboxylate => CO2 + R-Allantoin in the cytosol. rxn04457, no gene assigned.
- H + 5-Hydroxy-2-oxo-4-ureido-2_5-dihydro-1H-imidazole-5-carboxylate => CO2 + Allantoin in the cytosol. rxn04456 (EC 4.1.1.-), no gene assigned.
- H + ATP + Sulfate => PPi + APS in the cytosol. ATP:sulfate adenylyltransferase (EC 2.7.7.4), encoded by mmp0941.
- ATP + Adenosine => ADP + AMP in the cytosol. ATP:adenosine 5'-phosphotransferase (EC 2.7.1.20, 2.7.1.74), encoded by mmp0418.

Genes: mmp1254, mmp0882, mmp0227, mmp0418, mmp0283, mmp1373, mmp1310, mmp0971, mmp0540, mmp0178, mmp0179, mmp0339, mmp1146, mmp0133, mmp0282, mmp0660, mmp0145, mmp1432, mmp1064, mmp1120, mmp0392, mmp0894, mmp1445, mmp0941